A KEGG organism pathway
Organism: Streptomyces violaceoruber (Prokaryotes > Bacteria > Actinomycetota > Streptomyces) (part 8 of 9)
Derived from the reference map by orthology, which does not show that the pathway is active here.

[Further reactions]
  alpha-D-Ribose 1-phosphate <=> D-Ribose 5-phosphate (R01057, EC 5.4.2.2). Catalysed by phosphoglucomutase: B1H20_00960.
  UMP <=> UTP. UTP + H2O <=> UMP + Diphosphate (R00662, EC 3.6.1.-). Catalysed by nucleoside triphosphate pyrophosphatase: B1H20_22965.
  UMP <=> Uridine. UMP + H2O <=> Uridine + Orthophosphate (R00963, EC 3.1.3.5). Catalysed by 5'-nucleotidase: B1H20_18875; 5'-nucleotidase: B1H20_11290.
  UMP <=> Uracil. UMP + Diphosphate <=> Uracil + 5-Phospho-alpha-D-ribose 1-diphosphate (R00966, EC 2.4.2.9). Catalysed by uracil phosphoribosyltransferase: B1H20_17820; pyrimidine operon attenuation protein / uracil phosphoribosyltransferase: B1H20_04350.
  UMP <=> Uridine. UTP + Uridine <=> UDP + UMP (R00967). Catalysed by uridine kinase: B1H20_20490, B1H20_22895.
  UMP <=> Uridine. GTP + Uridine <=> GDP + UMP (R00968, EC 2.7.1.48). Catalysed by uridine kinase: B1H20_20490, B1H20_22895.
  UMP <=> Uridine. ITP + Uridine <=> IDP + UMP (R00970). Catalysed by uridine kinase: B1H20_20490, B1H20_22895.
  UMP <=> Uridine. dGTP + Uridine <=> dGDP + UMP (R01880). Catalysed by uridine kinase: B1H20_20490, B1H20_22895.
  UMP <=> Uridine. dTTP + Uridine <=> dTDP + UMP (R02097). Catalysed by uridine kinase: B1H20_20490, B1H20_22895.
  UMP <=> Uridine. dCTP + Uridine <=> dCDP + UMP (R02327). Catalysed by uridine kinase: B1H20_20490, B1H20_22895.
  UMP <=> Uridine. dUTP + Uridine <=> dUDP + UMP (R02332). Catalysed by uridine kinase: B1H20_20490, B1H20_22895.
  Riboflavin <=> FMN. FMN + H2O <=> Riboflavin + Orthophosphate (R00548, EC 3.1.3.102). Catalysed by FMN hydrolase / 5-amino-6-(5-phospho-D-ribitylamino)uracil phosphatase: B1H20_13640, B1H20_14675.
  Thiamin diphosphate <=> Thiamin triphosphate. Thiamin diphosphate + ADP <=> Thiamin triphosphate + AMP (R11319, EC 2.7.4.3). Catalysed by adenylate kinase: B1H20_21835.
  1-Phosphatidyl-D-myo-inositol <=> Inositol 1-phosphate. 1-Phosphatidyl-D-myo-inositol + H2O <=> Inositol 1-phosphate + 1,2-Diacyl-sn-glycerol (R03332, EC 3.1.4.3, 4.6.1.13). Catalysed by phospholipase C: B1H20_25975, B1H20_31800; 1-phosphatidylinositol phosphodiesterase: B1H20_18955.
  Inositol 1-phosphate <=> myo-Inositol. Inositol 1-phosphate + H2O <=> myo-Inositol + Orthophosphate (R01185, EC 3.1.3.25). Catalysed by myo-inositol-1(or 4)-monophosphatase: B1H20_08655, B1H20_27675.
  myo-Inositol <=> 2,4,6/3,5-Pentahydroxycyclohexanone. myo-Inositol + NAD+ <=> 2,4,6/3,5-Pentahydroxycyclohexanone + NADH + H+ (R01183, EC 1.1.1.18). Catalysed by myo-inositol 2-dehydrogenase / D-chiro-inositol 1-dehydrogenase: B1H20_29635.
  2,4,6/3,5-Pentahydroxycyclohexanone <=> 3D-3,5/4-Trihydroxycyclohexane-1,2-dione. 2,4,6/3,5-Pentahydroxycyclohexanone <=> 3D-3,5/4-Trihydroxycyclohexane-1,2-dione + H2O (R02782, EC 4.2.1.44). Catalysed by inosose dehydratase: B1H20_10640.
  3D-3,5/4-Trihydroxycyclohexane-1,2-dione <=> 5-Deoxy-D-glucuronate. 3D-3,5/4-Trihydroxycyclohexane-1,2-dione + H2O <=> 5-Deoxy-D-glucuronate (R08603, EC 3.7.1.22). Catalysed by 3D-(3,5/4)-trihydroxycyclohexane-1,2-dione acylhydrolase (decyclizing): B1H20_10620.
  5-Deoxy-D-glucuronate <=> 2-Deoxy-5-keto-D-gluconic acid (R08503, EC 5.3.1.30). Catalysed by 5-deoxy-glucuronate isomerase: B1H20_10625.
  1-Phosphatidyl-D-myo-inositol <=> Phosphatidyl-myo-inositol monomannoside. GDP-D-mannose + 1-Phosphatidyl-D-myo-inositol <=> GDP + Phosphatidyl-myo-inositol monomannoside (R12038, EC 2.4.1.345). Catalysed by phosphatidyl-myo-inositol alpha-mannosyltransferase: B1H20_04550.
  Triacylated phosphatidyl-myo-inositol monomannoside <=> Triacylated phosphatidyl-myo-inositol dimannoside. GDP-D-mannose + Triacylated phosphatidyl-myo-inositol monomannoside <=> GDP + Triacylated phosphatidyl-myo-inositol dimannoside (R12041, EC 2.4.1.346). Catalysed by phosphatidyl-myo-inositol dimannoside synthase: B1H20_07565.
  Phosphatidyl-myo-inositol monomannoside <=> Phosphatidyl-myo-inositol dimannoside. GDP-D-mannose + Phosphatidyl-myo-inositol monomannoside <=> GDP + Phosphatidyl-myo-inositol dimannoside (R12040, EC 2.4.1.346). Catalysed by phosphatidyl-myo-inositol dimannoside synthase: B1H20_07565.
  Menaquinone <=> Menaquinol. Menaquinone + H+ + NADH <=> Menaquinol + NAD+ (R02964, EC 1.6.5.2). Catalysed by NAD(P)H dehydrogenase (quinone): B1H20_19660; NAD(P)H dehydrogenase (quinone): B1H20_21270, B1H20_24675.
  2-Polyprenyl-6-methoxy-1,4-benzoquinone <=> 2-Polyprenyl-3-methyl-6-methoxy-1,4-benzoquinone. 2-Polyprenyl-6-methoxy-1,4-benzoquinone + S-Adenosyl-L-methionine <=> 2-Polyprenyl-3-methyl-6-methoxy-1,4-benzoquinone + S-Adenosyl-L-homocysteine (R08774). Catalysed by demethylmenaquinone methyltransferase / 2-methoxy-6-polyprenyl-1,4-benzoquinol methylase: B1H20_20950.
  Links Ubiquinol and Ubiquinone. 2 Ubiquinol + Oxygen + 4 H+ <=> 2 Ubiquinone + 2 H2O + 4 H+ (R11325, EC 7.1.1.7). Catalysed by cytochrome bd ubiquinol oxidase subunit I: B1H20_17420; cytochrome bd ubiquinol oxidase subunit II: B1H20_17425.
  L-Homocysteine <=> L-Methionine. S-Methyl-L-methionine + L-Homocysteine <=> 2 L-Methionine (R11063, EC 2.1.1.10). Catalysed by homocysteine S-methyltransferase: B1H20_28050.
  meso-2,6-Diaminoheptanedioate <=> UDP-N-acetylmuramoyl-L-alanyl-gamma-D-glutamyl-meso-2,6-diaminopimelate. ATP + UDP-N-acetylmuramoyl-L-alanyl-D-glutamate + meso-2,6-Diaminoheptanedioate <=> ADP + Orthophosphate + UDP-N-acetylmuramoyl-L-alanyl-gamma-D-glutamyl-meso-2,6-diaminopimelate (R02788, EC 6.3.2.13). Catalysed by UDP-N-acetylmuramoyl-L-alanyl-D-glutamate--2,6-diaminopimelate ligase: B1H20_03550, B1H20_07340.
  UDP-N-acetylmuramoyl-L-alanyl-gamma-D-glutamyl-meso-2,6-diaminopimelate <=> UDP-N-acetylmuramoyl-L-alanyl-D-glutamyl-6-carboxy-L-lysyl-D-alanyl-D-alanine. ATP + UDP-N-acetylmuramoyl-L-alanyl-gamma-D-glutamyl-meso-2,6-diaminopimelate + D-Alanyl-D-alanine <=> ADP + Orthophosphate + UDP-N-acetylmuramoyl-L-alanyl-D-glutamyl-6-carboxy-L-lysyl-D-alanyl-D-alanine (R04617, EC 6.3.2.10). Catalysed by UDP-N-acetylmuramoyl-tripeptide--D-alanyl-D-alanine ligase: B1H20_07335.
  UDP-N-acetylmuramoyl-L-alanyl-D-glutamyl-6-carboxy-L-lysyl-D-alanyl-D-alanine <=> Undecaprenyl-diphospho-N-acetylmuramoyl-L-alanyl-D-glutamyl-meso-2,6-diaminopimeloyl-D-alanyl-D-alanine. UDP-N-acetylmuramoyl-L-alanyl-D-glutamyl-6-carboxy-L-lysyl-D-alanyl-D-alanine + di-trans,poly-cis-Undecaprenyl phosphate <=> UMP + Undecaprenyl-diphospho-N-acetylmuramoyl-L-alanyl-D-glutamyl-meso-2,6-diaminopimeloyl-D-alanyl-D-alanine (R05630, EC 2.7.8.13). Catalysed by phospho-N-acetylmuramoyl-pentapeptide-transferase: B1H20_07330.
  Undecaprenyl-diphospho-N-acetylmuramoyl-L-alanyl-D-glutamyl-meso-2,6-diaminopimeloyl-D-alanyl-D-alanine <=> Undecaprenyl-diphospho-N-acetylmuramoyl-(N-acetylglucosamine)-L-alanyl-D-glutamyl-meso-2,6-diaminopimeloyl-D-alanyl-D-alanine. Undecaprenyl-diphospho-N-acetylmuramoyl-L-alanyl-D-glutamyl-meso-2,6-diaminopimeloyl-D-alanyl-D-alanine + UDP-N-acetyl-alpha-D-glucosamine <=> Undecaprenyl-diphospho-N-acetylmuramoyl-(N-acetylglucosamine)-L-alanyl-D-glutamyl-meso-2,6-diaminopimeloyl-D-alanyl-D-alanine + UDP (R05032, EC 2.4.1.227). Catalysed by UDP-N-acetylglucosamine--N-acetylmuramyl-(pentapeptide) pyrophosphoryl-undecaprenol N-acetylglucosamine transferase: B1H20_07315.
  Sucrose <=> D-Glucose + D-Fructose. Sucrose + H2O <=> D-Fructose + D-Glucose (R00801, EC 3.2.1.20). Catalysed by alpha-glucosidase: B1H20_03915, B1H20_07990.
  UDP-glucose <=> alpha,alpha'-Trehalose 6-phosphate. UDP-glucose + alpha-D-Glucose 6-phosphate <=> UDP + alpha,alpha'-Trehalose 6-phosphate (R02737, EC 2.4.1.15). Catalysed by trehalose 6-phosphate synthase: B1H20_14790.
  alpha,alpha'-Trehalose 6-phosphate <=> alpha,alpha-Trehalose. alpha,alpha'-Trehalose 6-phosphate + H2O <=> alpha,alpha-Trehalose + Orthophosphate (R02778, EC 3.1.3.12). Catalysed by trehalose 6-phosphate phosphatase: B1H20_14795.
  Cellulose <=> Cellobiose. Cellulose + H2O <=> Cellulose + Cellobiose (R02886, EC 3.2.1.91). Catalysed by cellulose 1,4-beta-cellobiosidase: B1H20_00285.
  Cellobiose <=> D-Glucose. Cellobiose + H2O <=> 2 D-Glucose (R00306, EC 3.2.1.21). Catalysed by beta-glucosidase: B1H20_20285, B1H20_26135; beta-glucosidase: B1H20_11100, B1H20_14620, B1H20_28860.
  Cellulose <=> Cellodextrin. Cellulose + H2O <=> Cellulose + Cellodextrin (R11307, EC 3.2.1.4). Catalysed by endoglucanase: B1H20_25425, B1H20_29330.
  Cellodextrin <=> Cellobiose. Cellodextrin + (n-2) H2O <=> (n-2) D-Glucose + Cellobiose (R02887, EC 3.2.1.21). Catalysed by beta-glucosidase: B1H20_20285, B1H20_26135; beta-glucosidase: B1H20_11100, B1H20_14620, B1H20_28860.
  Cellodextrin <=> Cellobiose (R11308, EC 3.2.1.4, 3.2.1.91). Catalysed by endoglucanase: B1H20_25425, B1H20_29330; cellulose 1,4-beta-cellobiosidase: B1H20_00285.
  beta-D-Glucoside <=> D-Glucose. beta-D-Glucoside + H2O <=> D-Glucose + ROH (R03527, EC 3.2.1.21). Catalysed by beta-glucosidase: B1H20_20285, B1H20_26135; beta-glucosidase: B1H20_11100, B1H20_14620, B1H20_28860.
  D-Glucuronolactone <=> D-Glucarate. D-Glucuronolactone + NAD+ + 2 H2O <=> D-Glucarate + NADH + H+ (R02957, EC 1.2.1.3). Catalysed by aldehyde dehydrogenase (NAD+): B1H20_04245, B1H20_05500, B1H20_08530, B1H20_19620, B1H20_22910.
  O-Succinyl-L-homoserine <=> 2-Oxobutanoate. O-Succinyl-L-homoserine + H2O <=> 2-Oxobutanoate + Succinate + Ammonia (R00999, EC 2.5.1.48). Catalysed by cystathionine gamma-synthase: B1H20_23085.
  O-Succinyl-L-homoserine <=> L-Homocysteine. O-Succinyl-L-homoserine + Hydrogen sulfide <=> L-Homocysteine + Succinate (R01288, EC 2.5.1.48). Catalysed by cystathionine gamma-synthase: B1H20_23085.
  Indole-3-acetaldehyde <=> Indole-3-acetate. Indole-3-acetaldehyde + NAD+ + H2O <=> Indole-3-acetate + NADH + H+ (R02678, EC 1.2.1.3). Catalysed by aldehyde dehydrogenase (NAD+): B1H20_04245, B1H20_05500, B1H20_08530, B1H20_19620, B1H20_22910.
  (Indol-3-yl)acetamide <=> Indole-3-acetate. (Indol-3-yl)acetamide + H2O <=> Indole-3-acetate + Ammonia (R03096, EC 3.5.1.4, 3.5.1.-). Catalysed by amidase: B1H20_02780, B1H20_18905, B1H20_23890, B1H20_28340, B1H20_30070; indoleacetamide hydrolase: B1H20_02195.
  L-Formylkynurenine <=> Formylanthranilate. L-Formylkynurenine + H2O <=> Formylanthranilate + L-Alanine (R03936, EC 3.7.1.3). Catalysed by kynureninase: B1H20_15620.
  Anthranilate <=> L-Kynurenine. L-Kynurenine + H2O <=> Anthranilate + L-Alanine (R00987, EC 3.7.1.3). Catalysed by kynureninase: B1H20_15620.
  2-Aminophenol <=> 2-Aminophenoxazin-3-one. 4 2-Aminophenol + 3 Oxygen <=> 2 2-Aminophenoxazin-3-one + 6 H2O (R00074, EC 1.10.3.4). Catalysed by o-aminophenol oxidase: B1H20_33335.
  3-Hydroxyanthranilate <=> Cinnavalininate. 2 3-Hydroxyanthranilate + 4 Oxygen <=> Cinnavalininate + 2 Superoxide + 2 Hydrogen peroxide + 2 H+ (R02670, EC 1.11.1.21, 1.11.1.6). Catalysed by catalase: B1H20_02810, B1H20_24425, B1H20_26225, B1H20_29420; catalase-peroxidase: B1H20_02720.
  Nicotinate D-ribonucleotide <=> Nicotinate. Nicotinate D-ribonucleotide + Diphosphate + ADP + Orthophosphate <=> Nicotinate + 5-Phospho-alpha-D-ribose 1-diphosphate + ATP + H2O + H+ (R01724, EC 6.3.4.21). Catalysed by nicotinate phosphoribosyltransferase: B1H20_11670.
  Nicotinate <=> Nicotinamide. Nicotinamide + H2O <=> Nicotinate + Ammonia (R01268, EC 3.5.1.19). Catalysed by nicotinamidase/pyrazinamidase: B1H20_11675.
  Nicotinate D-ribonucleotide <=> Deamino-NAD+. Deamino-NAD+ + H2O <=> AMP + Nicotinate D-ribonucleotide (R03004, EC 3.6.1.22). Catalysed by NAD+ diphosphatase: B1H20_24305.
  Nicotinate D-ribonucleotide <=> Nicotinate D-ribonucleoside. Nicotinate D-ribonucleotide + H2O <=> Nicotinate D-ribonucleoside + Orthophosphate (R03346, EC 3.1.3.5). Catalysed by 5'-nucleotidase: B1H20_18875; 5'-nucleotidase: B1H20_11290.
  Nicotinate D-ribonucleoside <=> Nicotinate. Nicotinate D-ribonucleoside + Orthophosphate <=> Nicotinate + alpha-D-Ribose 1-phosphate + H+ (R02295, EC 2.4.2.1). Catalysed by purine-nucleoside phosphorylase: B1H20_22930.
  NAD+ <=> NADP+. ATP + NAD+ <=> ADP + NADP+ (R00104, EC 2.7.1.23). Catalysed by NAD+ kinase: B1H20_05920.
  dGDP <=> dGTP. dGTP + Pyruvate <=> dGDP + Phosphoenolpyruvate (R01858, EC 2.7.1.40). Catalysed by pyruvate kinase: B1H20_06850, B1H20_25495.
  dGDP <=> dGMP. ATP + dGMP <=> ADP + dGDP (R02090, EC 2.7.4.8). Catalysed by guanylate kinase: B1H20_04305.
  dCDP <=> dCMP. ATP + dCMP <=> ADP + dCDP (R01665, EC 2.7.4.25). Catalysed by CMP/dCMP kinase: B1H20_05800.
  Links Enzyme N6-(lipoyl)lysine + 4-Methyl-2-oxopentanoate and [Dihydrolipoyllysine-residue (2-methylpropanoyl)transferase] S-(3-methylbutanoyl)dihydrolipoyllysine. 4-Methyl-2-oxopentanoate + Enzyme N6-(lipoyl)lysine <=> [Dihydrolipoyllysine-residue (2-methylpropanoyl)transferase] S-(3-methylbutanoyl)dihydrolipoyllysine + CO2 (R01702, EC 1.2.4.4). Catalysed by 2-oxoisovalerate dehydrogenase E1 component subunit alpha: B1H20_16425, B1H20_16510; 2-oxoisovalerate dehydrogenase E1 component subunit beta: B1H20_16420, B1H20_16505.
  L-Alanine <=> Pyruvate. L-Alanine + NAD+ + H2O <=> Pyruvate + Ammonia + NADH + H+ (R00396, EC 1.4.1.1). Catalysed by alanine dehydrogenase: B1H20_05870.
  L-Alanine <=> L-Aspartate. L-Aspartate <=> L-Alanine + CO2 (R00397, EC 4.1.1.12). Catalysed by aspartate 4-decarboxylase: B1H20_11125.
  Links Coenzyme M + 5-Methyl-H4SPT and 2-(Methylthio)ethanesulfonate + Tetrahydrosarcinapterin. 5-Methyl-H4SPT + Coenzyme M + 2 Sodium cation(side 1) <=> Tetrahydrosarcinapterin + 2-(Methylthio)ethanesulfonate + 2 Sodium cation(side 2) (R12291, EC 7.2.1.4). Catalysed by tetrahydromethanopterin S-methyltransferase subunit A: B1H20_29990.
  L-Citrulline <=> L-Arginine. L-Arginine + H2O <=> L-Citrulline + Ammonia (R00552, EC 3.5.3.6). Catalysed by arginine deiminase: B1H20_28065.
  4-Guanidinobutanamide <=> 4-Guanidinobutanoate. 4-Guanidinobutanamide + H2O <=> 4-Guanidinobutanoate + Ammonia (R03180, EC 3.5.1.4). Catalysed by amidase: B1H20_02780, B1H20_18905, B1H20_23890, B1H20_28340, B1H20_30070.
  L-Arginine <=> D-Arginine (R00567, EC 5.1.1.10). Catalysed by amino-acid racemase: B1H20_32175.
  D-Arginine <=> 5-Guanidino-2-oxopentanoate. D-Arginine + H2O + Oxygen <=> 5-Guanidino-2-oxopentanoate + Ammonia + Hydrogen peroxide (R02923, EC 1.4.3.3). Catalysed by D-amino-acid oxidase: B1H20_31465.
  Indole <=> L-Tryptophan. L-Serine + Indole <=> L-Tryptophan + H2O (R00674, EC 4.2.1.20). Catalysed by tryptophan synthase alpha chain: B1H20_07070; tryptophan synthase beta chain: B1H20_07075.
  Pyridoxal phosphate <=> Pyridoxamine phosphate. Pyridoxamine phosphate + H2O + Oxygen <=> Pyridoxal phosphate + Ammonia + Hydrogen peroxide (R00277, EC 1.4.3.5). Catalysed by pyridoxamine 5'-phosphate oxidase: B1H20_20515, B1H20_20785.
  D-Gluconic acid <=> D-Glucono-1,5-lactone. D-Glucono-1,5-lactone + H2O <=> D-Gluconic acid (R01519, EC 3.1.1.17). Catalysed by gluconolactonase: B1H20_13650.
  D-Gluconic acid <=> 6-Phospho-D-gluconate. ATP + D-Gluconic acid <=> ADP + 6-Phospho-D-gluconate (R01737, EC 2.7.1.12). Catalysed by gluconokinase: B1H20_05365.
  O-Phospho-L-serine <=> L-Cysteine. O-Phospho-L-serine + Hydrogen sulfide <=> L-Cysteine + Orthophosphate (R07274, EC 2.5.1.47). Catalysed by cysteine synthase: B1H20_01910.
  3-Hydroxy-9,10-secoandrosta-1,3,5(10)-triene-9,17-dione <=> 3,4-Dihydroxy-9,10-secoandrosta-1,3,5(10)-triene-9,17-dione. 3-Hydroxy-9,10-secoandrosta-1,3,5(10)-triene-9,17-dione + Reduced FMN + Oxygen <=> 3,4-Dihydroxy-9,10-secoandrosta-1,3,5(10)-triene-9,17-dione + FMN + H2O (R09819, EC 1.14.14.12). Catalysed by 3-hydroxy-9,10-secoandrosta-1,3,5(10)-triene-9,17-dione monooxygenase reductase component: B1H20_20715.
  3-[(3aS,4S,7aS)-7a-Methyl-1,5-dioxo-octahydro-1H-inden-4-yl]propanoate <=> 3-[(3aS,4S,7aS)-7a-Methyl-1,5-dioxo-octahydro-1H-inden-4-yl]propanoyl-CoA. ATP + 3-[(3aS,4S,7aS)-7a-Methyl-1,5-dioxo-octahydro-1H-inden-4-yl]propanoate + CoA <=> AMP + Diphosphate + 3-[(3aS,4S,7aS)-7a-Methyl-1,5-dioxo-octahydro-1H-inden-4-yl]propanoyl-CoA (R10769, EC 6.2.1.41). Catalysed by HIP---CoA ligase: B1H20_20855.
  Thymine <=> Thymidine. Thymidine + Orthophosphate <=> Thymine + 2-Deoxy-D-ribose 1-phosphate (R01570, EC 2.4.2.4). Catalysed by thymidine phosphorylase: B1H20_22800.
  Thymidine <=> dTMP. ATP + Thymidine <=> ADP + dTMP (R01567, EC 2.7.1.21). Catalysed by thymidine kinase: B1H20_27630.
  dTTP <=> dTMP. dTTP + H2O <=> dTMP + Diphosphate (R11323, EC 3.6.1.-). Catalysed by nucleoside triphosphate pyrophosphatase: B1H20_22965.
  Thymidine <=> dTMP. dTMP + H2O <=> Thymidine + Orthophosphate (R01569, EC 3.1.3.5). Catalysed by 5'-nucleotidase: B1H20_18875; 5'-nucleotidase: B1H20_11290.
  7,8-Diaminononanoate <=> 8-Amino-7-(carboxyamino)nonanoate. 7,8-Diaminononanoate + CO2 <=> 8-Amino-7-(carboxyamino)nonanoate (R12933, EC 6.3.3.3). Catalysed by dethiobiotin synthetase: B1H20_03125.
  3-Hydroxypimeloyl-CoA <=> 3-Oxopimeloyl-CoA. 3-Hydroxypimeloyl-CoA + NAD+ <=> 3-Oxopimeloyl-CoA + NADH + H+ (R05305, EC 1.1.1.35). Catalysed by 3-hydroxyacyl-CoA dehydrogenase / enoyl-CoA hydratase / 3-hydroxybutyryl-CoA epimerase: B1H20_29740, B1H20_31430.
  3-Oxopimeloyl-CoA <=> Glutaryl-CoA. 3-Oxopimeloyl-CoA + CoA <=> Glutaryl-CoA + Acetyl-CoA (R05586, EC 2.3.1.16). Catalysed by acetyl-CoA acyltransferase: B1H20_06965, B1H20_08565, B1H20_08435, B1H20_28545.
  Biotin <=> Biotinyl-5'-AMP. ATP + Biotin <=> Diphosphate + Biotinyl-5'-AMP (R01074, EC 6.3.4.15). Catalysed by BirA family transcriptional regulator, biotin operon repressor / biotin---[acetyl-CoA-carboxylase] ligase: B1H20_22980.
  Biotinyl-5'-AMP <=> Holo-[carboxylase]. Biotinyl-5'-AMP + Apo-[carboxylase] <=> AMP + Holo-[carboxylase] (R05145, EC 6.3.4.15). Catalysed by BirA family transcriptional regulator, biotin operon repressor / biotin---[acetyl-CoA-carboxylase] ligase: B1H20_22980.
  Urea <=> HCO3-. Urea + 2 H2O <=> HCO3- + 2 Ammonia (R13420, EC 3.5.1.5). Catalysed by urease subunit alpha: B1H20_03040, B1H20_33995; urease subunit beta: B1H20_03045, B1H20_33990; urease subunit gamma: B1H20_03050, B1H20_33985.
  HCO3- <=> CO2. HCO3- + H+ <=> CO2 + H2O (R10092, EC 4.2.1.1). Catalysed by carbonic anhydrase: B1H20_00205, B1H20_01720, B1H20_01825, B1H20_07360.
  alpha-Maltose 1-phosphate <=> Amylose. alpha-Maltose 1-phosphate + Amylose(n) <=> Orthophosphate + Amylose(n+2) (R09994, EC 2.4.99.16). Catalysed by starch synthase (maltosyl-transferring): B1H20_25570.
  Starch <=> Dextrin. Starch <=> Dextrin + Maltose (R02112, EC 3.2.1.1). Catalysed by alpha-amylase: B1H20_07980; maltose alpha-D-glucosyltransferase / alpha-amylase: B1H20_25565.
  Maltodextrin <=> Maltose. Maltodextrin + H2O <=> Maltose (R11262, EC 3.2.1.1). Catalysed by alpha-amylase: B1H20_07980; maltose alpha-D-glucosyltransferase / alpha-amylase: B1H20_25565.
  Maltose <=> D-Glucose. Maltose + H2O <=> 2 D-Glucose (R00028, EC 3.2.1.20). Catalysed by alpha-glucosidase: B1H20_03915, B1H20_07990.
  Maltose <=> alpha,alpha-Trehalose (R01557, EC 5.4.99.16). Catalysed by maltose alpha-D-glucosyltransferase / alpha-amylase: B1H20_25565.
  Maltose <=> D-Glucose. Amylose + n D-Glucose <=> n Maltose (R05196, EC 2.4.1.25). Catalysed by 4-alpha-glucanotransferase: B1H20_10310.
  Maltose <=> alpha-Maltose 1-phosphate. ATP + Maltose <=> ADP + alpha-Maltose 1-phosphate (R09945, EC 2.7.1.175). Catalysed by maltokinase: B1H20_25560.
  S-Adenosyl-L-homocysteine <=> S-Inosyl-L-homocysteine. S-Adenosyl-L-homocysteine + H2O <=> S-Inosyl-L-homocysteine + Ammonia (R00193, EC 3.5.4.28). Catalysed by 5-methylthioadenosine/S-adenosylhomocysteine deaminase: B1H20_22595.
  4a-Hydroxytetrahydrobiopterin <=> Dihydrobiopterin. 4a-Hydroxytetrahydrobiopterin <=> Dihydrobiopterin + H2O (R04734, EC 4.2.1.96). Catalysed by 4a-hydroxytetrahydrobiopterin dehydratase: B1H20_14535, B1H20_30570.
  Naringenin <=> Naringenin 7-O-beta-D-glucoside. Naringenin 7-O-beta-D-glucoside + H2O <=> Naringenin + beta-D-Glucose (R13081, EC 3.2.1.21). Catalysed by beta-glucosidase: B1H20_20285, B1H20_26135; beta-glucosidase: B1H20_11100, B1H20_14620, B1H20_28860.
  L-2,4-Diaminobutanoate <=> 1,3-Diaminopropane. L-2,4-Diaminobutanoate <=> 1,3-Diaminopropane + CO2 (R07650, EC 4.1.1.86). Catalysed by L-2,4-diaminobutyrate decarboxylase: B1H20_11030, B1H20_30140.
  Ectoine <=> 5-Hydroxyectoine. Ectoine + 2-Oxoglutarate + Oxygen <=> 5-Hydroxyectoine + Succinate + CO2 (R08050, EC 1.14.11.55). Catalysed by ectoine hydroxylase: B1H20_06325.
  (S)-4-Hydroxymandelonitrile <=> Dhurrin. Dhurrin + H2O <=> (S)-4-Hydroxymandelonitrile + beta-D-Glucose (R10035, EC 3.2.1.21). Catalysed by beta-glucosidase: B1H20_20285, B1H20_26135; beta-glucosidase: B1H20_11100, B1H20_14620, B1H20_28860.
  Sphinganine <=> Dihydroceramide. Dihydroceramide + H2O <=> Fatty acid + Sphinganine (R06518, EC 3.5.1.23). Catalysed by neutral ceramidase: B1H20_01785.
  Phytosphingosine <=> Phytoceramide. Phytoceramide + H2O <=> Fatty acid + Phytosphingosine (R06528, EC 3.5.1.23). Catalysed by neutral ceramidase: B1H20_01785.
  Galactosylceramide <=> GM4. Galactosylceramide + N-Acetylneuraminate <=> GM4 + H2O (R04018, EC 3.2.1.18). Catalysed by sialidase-1: B1H20_22730.
  Reduced FMN <=> FMN. Reduced FMN + NADP+ <=> FMN + NADPH + H+ (R05706, EC 1.5.1.38). Catalysed by FMN reductase: B1H20_16235.
  Reduced FMN <=> Prenylated FMNH2. Dimethylallyl phosphate + Reduced FMN <=> Prenylated FMNH2 + Orthophosphate (R11225, EC 2.5.1.129). Catalysed by flavin prenyltransferase: B1H20_13875.
  S-(Hydroxymethyl)glutathione <=> S-Formylglutathione. S-(Hydroxymethyl)glutathione + NAD+ <=> S-Formylglutathione + NADH + H+ (R06983, EC 1.1.1.284). Catalysed by S-(hydroxymethyl)glutathione dehydrogenase / alcohol dehydrogenase: B1H20_05495, B1H20_08415.
  (GalNAc)2 (GlcA)1 (S)2 <=> DWA-2. G12336 + H2O <=> DWA-2 + N-Acetylgalactosamine 4-sulfate (R07825, EC 3.2.1.35). Catalysed by hyaluronoglucosaminidase: B1H20_10320.
  dTDP-3-amino-2,3,6-trideoxy-4-keto-D-glucose <=> dTDP-3-amino-2,3,6-trideoxy-C-methyl-D-erythro-hexopyranos-4-ulose. dTDP-3-amino-2,3,6-trideoxy-4-keto-D-glucose + S-Adenosyl-L-methionine <=> dTDP-3-amino-2,3,6-trideoxy-C-methyl-D-erythro-hexopyranos-4-ulose + S-Adenosyl-L-homocysteine (R06627). Catalysed by methylation protein EvaC: B1H20_29830.
  5-Oxoproline <=> L-Glutamate. ATP + 5-Oxoproline + 2 H2O <=> ADP + Orthophosphate + L-Glutamate (R00251, EC 3.5.2.9). Catalysed by 5-oxoprolinase (ATP-hydrolysing): B1H20_03985; 5-oxoprolinase (ATP-hydrolysing) subunit A: B1H20_14425.
  Streptomycin 6-phosphate <=> Streptomycin. Streptomycin 6-phosphate + H2O <=> Streptomycin + Orthophosphate (R02228, EC 3.1.3.39). Catalysed by streptomycin-6-phosphatase: B1H20_31850.
  Propanoate <=> Propanoyl-CoA. ATP + Propanoate + CoA <=> ADP + Orthophosphate + Propanoyl-CoA (R00920, EC 6.2.1.13). Catalysed by acetate---CoA ligase (ADP-forming): B1H20_20725.
  Propanoate <=> Propanoyl-CoA. ATP + Propanoate + CoA <=> AMP + Diphosphate + Propanoyl-CoA (R00925, EC 6.2.1.1). Catalysed by acetyl-CoA synthetase: B1H20_29365.
  Propanoate <=> Propanoyl phosphate. ATP + Propanoate <=> ADP + Propanoyl phosphate (R01353, EC 2.7.2.1). Catalysed by acetate kinase: B1H20_25500.
  D-Tagatose 6-phosphate <=> D-Tagatose 1,6-bisphosphate. D-Tagatose 6-phosphate + ATP <=> D-Tagatose 1,6-bisphosphate + ADP (R03236, EC 2.7.1.11). Catalysed by ATP-dependent phosphofructokinase / diphosphate-dependent phosphofructokinase: B1H20_03000, B1H20_25510.
  myo-Inositol 4-phosphate <=> myo-Inositol. myo-Inositol 4-phosphate + H2O <=> myo-Inositol + Orthophosphate (R01186, EC 3.1.3.25). Catalysed by myo-inositol-1(or 4)-monophosphatase: B1H20_08655, B1H20_27675.
  Glycerone <=> Glycerone phosphate. Phosphoenolpyruvate + Glycerone <=> Pyruvate + Glycerone phosphate (R01012, EC 2.7.1.121). Catalysed by phosphoenolpyruvate---glycerone phosphotransferase subunit DhaK: B1H20_01355; phosphoenolpyruvate---glycerone phosphotransferase subunit DhaL: B1H20_01360; phosphoenolpyruvate---glycerone phosphotransferase subunit DhaM: B1H20_01365.
  Agmatine <=> N-Carbamoylputrescine. Agmatine + H2O <=> N-Carbamoylputrescine + Ammonia (R01416, EC 3.5.3.12). Catalysed by agmatine deiminase: B1H20_08970, B1H20_26120.
  4-Aminobutyraldehyde <=> 4-Aminobutanoate. 4-Aminobutyraldehyde + NADP+ + H2O <=> 4-Aminobutanoate + NADPH + H+ (R01986, EC 1.2.1.3). Catalysed by aldehyde dehydrogenase (NAD+): B1H20_04245, B1H20_05500, B1H20_08530, B1H20_19620, B1H20_22910.
  4-Aminobutyraldehyde <=> 4-Aminobutanoate. 4-Aminobutyraldehyde + NAD+ + H2O <=> 4-Aminobutanoate + NADH + H+ (R02549, EC 1.2.1.3). Catalysed by aldehyde dehydrogenase (NAD+): B1H20_04245, B1H20_05500, B1H20_08530, B1H20_19620, B1H20_22910.
  Putrescine <=> N-Acetylputrescine. Acetyl-CoA + Putrescine <=> CoA + N-Acetylputrescine (R01154, EC 2.3.1.57). Catalysed by diamine N-acetyltransferase: B1H20_05450, B1H20_13200.
  3,4-Dihydroxymandelaldehyde <=> 3,4-Dihydroxyphenylethyleneglycol. 3,4-Dihydroxyphenylethyleneglycol + NAD+ <=> 3,4-Dihydroxymandelaldehyde + NADH + H+ (R04880, EC 1.1.1.1). Catalysed by S-(hydroxymethyl)glutathione dehydrogenase / alcohol dehydrogenase: B1H20_05495, B1H20_08415; alcohol dehydrogenase, propanol-preferring: B1H20_01380, B1H20_32195.
  Creatinine <=> N-Methylhydantoin. Creatinine + H2O <=> N-Methylhydantoin + Ammonia (R02922, EC 3.5.4.21). Catalysed by cytosine/creatinine deaminase: B1H20_21485.
  L-Glutamate 5-semialdehyde <=> L-Glutamate. L-Glutamate 5-semialdehyde + NAD+ + H2O <=> L-Glutamate + NADH + H+ (R00245, EC 1.2.1.88). Catalysed by 1-pyrroline-5-carboxylate dehydrogenase: B1H20_26085.
  sn-Glycerol 3-phosphate <=> Glycerol. sn-Glycerol 3-phosphate + H2O <=> Glycerol + Orthophosphate (R00841, EC 3.1.3.21). Catalysed by glycerol-1-phosphatase: B1H20_05945.
  sn-Glycerol 3-phosphate <=> Glycerone phosphate. sn-Glycerol 3-phosphate + NAD+ <=> Glycerone phosphate + NADH + H+ (R00842, EC 1.1.1.94). Catalysed by glycerol-3-phosphate dehydrogenase (NAD(P)+): B1H20_26450.
  sn-Glycerol 3-phosphate <=> Glycerone phosphate. sn-Glycerol 3-phosphate + NADP+ <=> Glycerone phosphate + NADPH + H+ (R00844, EC 1.1.1.94). Catalysed by glycerol-3-phosphate dehydrogenase (NAD(P)+): B1H20_26450.
  sn-Glycerol 3-phosphate <=> Glycerol. ATP + Glycerol <=> ADP + sn-Glycerol 3-phosphate (R00847, EC 2.7.1.30). Catalysed by glycerol kinase: B1H20_02585, B1H20_05250.
  sn-Glycerol 3-phosphate <=> Glycerone phosphate. sn-Glycerol 3-phosphate + FAD <=> Glycerone phosphate + FADH2 (R00848, EC 1.1.5.3). Catalysed by glycerol-3-phosphate dehydrogenase: B1H20_05255, B1H20_22165.
  1,2-Diacyl-sn-glycerol <=> Phosphatidate. ATP + 1,2-Diacyl-sn-glycerol <=> ADP + Phosphatidate (R02240, EC 2.7.1.107). Catalysed by diacylglycerol kinase (ATP): B1H20_05100.
  1,2-Diacyl-sn-glycerol <=> 3-D-Glucosyl-1,2-diacylglycerol. UDP-glucose + 1,2-Diacyl-sn-glycerol <=> UDP + 3-D-Glucosyl-1,2-diacylglycerol (R02689, EC 2.4.1.336). Catalysed by 1,2-diacylglycerol 3-beta-glucosyltransferase: B1H20_28575.
  N-Acetyl-D-glucosamine 6-phosphate <=> D-Glucosamine 6-phosphate. N-Acetyl-D-glucosamine 6-phosphate + H2O <=> D-Glucosamine 6-phosphate + Acetate (R02059, EC 3.5.1.25). Catalysed by N-acetylglucosamine-6-phosphate deacetylase: B1H20_19550.
  N-Acetyl-D-glucosamine 6-phosphate <=> N-Acetylmuramic acid 6-phosphate. (R)-Lactate + N-Acetyl-D-glucosamine 6-phosphate <=> N-Acetylmuramic acid 6-phosphate + H2O (R08555, EC 4.2.1.126). Catalysed by N-acetylmuramic acid 6-phosphate etherase: B1H20_14480.
  cis-4-Hydroxy-D-proline <=> 1-Pyrroline-4-hydroxy-2-carboxylate. cis-4-Hydroxy-D-proline + Oxygen <=> 1-Pyrroline-4-hydroxy-2-carboxylate + Hydrogen peroxide (R04221, EC 1.4.3.3). Catalysed by D-amino-acid oxidase: B1H20_31465.
  Globotriaosylceramide <=> Globoside. H2O + Globoside <=> N-Acetyl-D-galactosamine + Globotriaosylceramide (R05963, EC 3.2.1.52). Catalysed by hexosaminidase: B1H20_11855, B1H20_22505.
  GM3 <=> GM2. GM2 + H2O <=> GM3 + N-Acetyl-D-galactosamine (R06004, EC 3.2.1.52). Catalysed by hexosaminidase: B1H20_11855, B1H20_22505.
  CDP-diacylglycerol <=> Phosphatidylglycerophosphate. CDP-diacylglycerol + sn-Glycerol 3-phosphate <=> CMP + Phosphatidylglycerophosphate (R01801, EC 2.7.8.5). Catalysed by CDP-diacylglycerol---glycerol-3-phosphate 3-phosphatidyltransferase: B1H20_27230.
  CDP-diacylglycerol + Phosphatidylglycerol <=> Cardiolipin. Phosphatidylglycerol + CDP-diacylglycerol <=> Cardiolipin + CMP (R02030, EC 2.7.8.41). Catalysed by cardiolipin synthase (CMP-forming): B1H20_03870.
  D-Glucose 6-phosphate <=> D-Glucose. ATP + D-Glucose <=> ADP + D-Glucose 6-phosphate (R00299, EC 2.7.1.2). Catalysed by glucokinase: B1H20_01965, B1H20_07535, B1H20_19555, B1H20_29660.
  D-Glucose 6-phosphate <=> D-Fructose 6-phosphate (R00771, EC 5.3.1.9). Catalysed by glucose-6-phosphate isomerase: B1H20_06560.
  D-Glucose 6-phosphate <=> 1D-myo-Inositol 3-phosphate (R07324, EC 5.5.1.4). Catalysed by myo-inositol-1-phosphate synthase: B1H20_17255, B1H20_30685.
  D-Ornithine <=> 5-Amino-2-oxopentanoic acid. D-Ornithine + H2O + Oxygen <=> 5-Amino-2-oxopentanoic acid + Ammonia + Hydrogen peroxide (R02457, EC 1.4.3.3). Catalysed by D-amino-acid oxidase: B1H20_31465.
  D-Ornithine <=> D-Arginine. D-Arginine + H2O <=> D-Ornithine + Urea (R02458, EC 3.5.3.10). Catalysed by guanidinobutyrase / D-arginase: B1H20_10900.
  Lactosylceramide sulfate <=> Gangliotriaosylceramide-II3 sulfate. Gangliotriaosylceramide-II3 sulfate + H2O <=> Lactosylceramide sulfate + N-Acetyl-D-galactosamine (R12963, EC 3.2.1.52). Catalysed by hexosaminidase: B1H20_11855, B1H20_22505.
  Glutathione <=> Cys-Gly. Glutathione + H2O <=> Cys-Gly + L-Glutamate (R00494, EC 3.4.19.13). Catalysed by gamma-glutamyltranspeptidase / glutathione hydrolase: B1H20_29785.
  Cys-Gly <=> Glycine + L-Cysteine. Cys-Gly + H2O <=> L-Cysteine + Glycine (R00899, EC 3.4.11.1, 3.4.11.2). Catalysed by leucyl aminopeptidase: B1H20_07770; aminopeptidase N: B1H20_06885, B1H20_10255, B1H20_10280.

Name of this pathway: Metabolic pathways - Streptomyces violaceoruber
KEGG pathway svu01100
